Riboflavin metabolism in Levilactobacillus namurensis str. Chizuka 01
Subsystem of Lactobacillus namurensis str. Chizuka 01 (Tjmoutinho/Lactobacillus), a genome-scale metabolic model of Levilactobacillus namurensis str. Chizuka 01. It holds 8 reactions and 6 genes.
The model file names no subsystems; reactions are grouped by the subsystem or pathway that their identifiers have in BiGG, VMH, KEGG or MetaCyc, so a group may be only a fragment of its pathway.

1. D-ribulose 5-phosphate formate-lyase (L-3,4-dihydroxybutan-2-one 4-phosphate-forming), EC 4.1.99.12
   D-Ribulose5-phosphate → Formate + H+ + 3-4-dihydroxy-2-butanone4-phosphate  (cytosol)
   Genes: 1302286_._3_._peg_._346 and 1302286_._3_._peg_._346

2. 5-amino-6-(D-ribitylamino)uracil butanedionetransferase, EC 2.5.1.78
   4--1-D-Ribitylamino-5-aminouracil + 3-4-dihydroxy-2-butanone4-phosphate ⇌ 2 H2O + Phosphate + H+ + 6-7-Dimethyl-8--1-D-ribityllumazine  (cytosol)
   Genes: 1302286_._3_._peg_._345

3. 6,7-Dimethyl-8-(1-D-ribityl)lumazine:6,7-dimethyl-8-(1-D-ribityl)lumazine 2,3-butanediyltransferase, EC 2.5.1.9
   H+ + 2 6-7-Dimethyl-8--1-D-ribityllumazine → Riboflavin + 4--1-D-Ribitylamino-5-aminouracil  (cytosol)
   Genes: 1302286_._3_._peg_._347

4. ATP:riboflavin 5'-phosphotransferase, EC 2.7.1.26
   ATP + Riboflavin ⇌ ADP + FMN + H+  (cytosol)
   Genes: 1302286_._3_._peg_._187 and 1302286_._3_._peg_._187

5. ATP:FMN adenylyltransferase, EC 2.7.7.2
   ATP + FMN → PPi + FAD  (cytosol)
   Genes: 1302286_._3_._peg_._187 and 1302286_._3_._peg_._187

6. GTP 7,8-8,9-dihydrolase (diphosphate-forming), EC 3.5.4.25
   3 H2O + GTP → PPi + Formate + 3 H+ + 2,5-Diamino-6-(5'-phosphoribosylamino)-4-pyrimidineone  (cytosol)
   Genes: 1302286_._3_._peg_._346

7. 2,5-Diamino-6-hydroxy-4-(5-phosphoribosylamino)-pyrimidine 2-aminohydrolase, EC 3.5.4.26
   H2O + H+ + 2,5-Diamino-6-(5'-phosphoribosylamino)-4-pyrimidineone → NH3 + 5-Amino-6--5-phosphoribosylaminouracil  (cytosol)
   Genes: (1302286_._3_._peg_._348 and 1302286_._3_._peg_._348) or 1302286_._3_._peg_._380

8. 5-amino-6-(5-phosphoribitylamino)uracil:NADP+ 1'-oxidoreductase, EC 1.1.1.193
   NADP + 5-Amino-6--5-phosphoribitylaminouracil ⇌ NADPH + H+ + 5-Amino-6--5-phosphoribosylaminouracil  (cytosol)
   Genes: 1302286_._3_._peg_._348 or 1302286_._3_._peg_._348

Genes: 1302286_._3_._peg_._346, 1302286_._3_._peg_._187, 1302286_._3_._peg_._345, 1302286_._3_._peg_._347, 1302286_._3_._peg_._348, 1302286_._3_._peg_._380